160491.19 (emmamglass/PATHGENN): Pyruvate metabolism
Organism: Streptococcus pyogenes str. Manfredo
9 reactions and 18 genes.
The model file names no subsystems; reactions are grouped by the subsystem or pathway that their identifiers have in BiGG, VMH, KEGG or MetaCyc, so a group may be only a fragment of its pathway.
Identifiers like spy:SPy_0511 are KEGG genes, often of other species, which seem to stand in for this genome's matching genes.

1. (R)-S-Lactoylglutathione methylglyoxal-lyase (isomerizing), EC 4.4.1.5
   (R)-S-Lactoylglutathione ⇌ 2-Oxopropanal + GSH  (cytosol)
   Genes: spy:SPy_0511 or aua:M673_00865

2. Glyoxalase Ii, EC 3.1.2.6
   H2O + (R)-S-Lactoylglutathione ⇌ D-Lactate + GSH + H+  (cytosol)
   Genes: sedi:EBB79_16295 or phx:KGNDJEFE_00345 or stz:SPYALAB49_000565 or vpn:A21D_03240 or ccb:Clocel_2069

3. 'malic' enzyme, EC 1.1.1.38, 1.1.1.39
   L-Malate + NAD ⇌ NADH + CO2 + Pyruvate  (cytosol)
   Genes: spf:SpyM50955

4. Pyruvate Formate Lyase, EC 2.3.1.54
   CoA + Pyruvate ⇌ Acetyl-CoA + Formate  (cytosol)
   Genes: spy:SPy_1849 or spf:SpyM51706

5. NTP:pyruvate O2-phosphotransferase, EC 2.7.1.40
   NTP + Pyruvate ⇌ NDP + Phosphoenolpyruvate + H+  (cytosol)
   Genes: spy:SPy_1282

6. Phosphoenolpyruvate Carboxylase, EC 4.1.1.31
   CO2 + H2O + Phosphoenolpyruvate ⇌ Oxaloacetate + Phosphate + H+  (cytosol)
   Genes: spa:M6_Spy0526

7. Oxaloacetate Carboxy-Lyase (Pyruvate-Forming), EC 1.1.1.38, 1.1.1.40, 4.1.1.112
   Oxaloacetate + H+ → CO2 + Pyruvate  (cytosol)
   Genes: spf:SpyM50888 or mej:Q7A_2131 or spf:SpyM50902 or spf:SpyM50903

8. Ppdk, EC 2.7.9.1
   ATP + Phosphate + Pyruvate → PPi + AMP + Phosphoenolpyruvate + 2 H+  (cytosol)
   Genes: sda:GGS_1655

9. Acylphosphatase, EC 3.6.1.7
   H2O + Acetylphosphate → Phosphate + Acetate + H+  (cytosol)
   Genes: spm:spyM18_0405

Genes: spa:M6_Spy0526, spy:SPy_0511, aua:M673_00865, spy:SPy_1849, spf:SpyM51706, sedi:EBB79_16295, phx:KGNDJEFE_00345, stz:SPYALAB49_000565, vpn:A21D_03240, ccb:Clocel_2069, spy:SPy_1282, spf:SpyM50955, spf:SpyM50888, mej:Q7A_2131, spf:SpyM50902, spf:SpyM50903, sda:GGS_1655, spm:spyM18_0405